Achromobacter xylosoxidans PCF1_G1387 (cristalzucsd/Achromobacter_xylosoxidans): Metabolite Repair
Organism: Achromobacter xylosoxidans
8 reactions and 2 genes.
The model file names no subsystems; reactions are grouped by the subsystem or pathway that their identifiers have in BiGG, VMH, KEGG or MetaCyc, so a group may be only a fragment of its pathway.

- H2O + NADH → (R)-NADHX in the cytoplasm. NADH hydratase, encoded by fig|222.276.peg.5144.
- Adenosine 5'-(3-{5-[(2S)-5-carbamoyl-2-hydroxy-3,4-dihydropyridin-1-yl]-5-deoxy-?-D-ribofuranosyl} dihydrogen diphosphate) ⇌ (R)-NADHX in the cytoplasm. NADHX epimerase, encoded by fig|222.276.peg.3563.
- H2O + NADPH → (R)-NADPHX in the cytoplasm. NADPH hydratase, encoded by fig|222.276.peg.5144.
- (R)-NADPHX ⇌ (S)-NADPHX in the cytoplasm. NADPHX epimerase, encoded by fig|222.276.peg.3563.
- ADP + (S)-NADPHX → H+ + Phosphate + NADPH + AMP in the cytoplasm. NADPHX dehydratase, encoded by fig|222.276.peg.3563.
- H2O + NADPH → (S)-NADPHX in the cytoplasm. NADPH hydratase, encoded by fig|222.276.peg.5144.
- H2O + NADH → Adenosine 5'-(3-{5-[(2S)-5-carbamoyl-2-hydroxy-3,4-dihydropyridin-1-yl]-5-deoxy-?-D-ribofuranosyl} dihydrogen diphosphate) in the cytoplasm. NADH hydratase, encoded by fig|222.276.peg.5144.
- ADP + Adenosine 5'-(3-{5-[(2S)-5-carbamoyl-2-hydroxy-3,4-dihydropyridin-1-yl]-5-deoxy-?-D-ribofuranosyl} dihydrogen diphosphate) → H+ + Phosphate + NADH + AMP in the cytoplasm. NADHX dehydratase, encoded by fig|222.276.peg.3563.